Pathway: Metabolic pathways - Pseudomonas rhodesiae (part 1 of 9)
KEGG pathway prx01100
Organism: Pseudomonas rhodesiae (Prokaryotes > Bacteria > other Gammaproteobacteria > Pseudomonas)
Projected from a reference pathway through KEGG orthologs, so not all of it need apply to this organism.
Class: Pathway map

Fatty acid biosynthesis, elongation (module M00083, complete in this genome):
(1) Acetyl-[acyl-carrier protein] + Malonyl-[acyl-carrier protein] <=> Acetoacetyl-[acp]. Acetyl-[acyl-carrier protein] + Malonyl-[acyl-carrier protein] <=> Acetoacetyl-[acp] + CO2 + Acyl-carrier protein (R04355, EC 2.3.1.179, 2.3.1.41). Catalysed by 3-oxoacyl-[acyl-carrier-protein] synthase I: HRH33_03055, fabB (HRH33_09955); 3-oxoacyl-[acyl-carrier-protein] synthase II: HRH33_03040, fabF (HRH33_11090), fabF (HRH33_20540).
(2) Acetoacetyl-[acp] <=> (3R)-3-Hydroxybutanoyl-[acyl-carrier protein]. (3R)-3-Hydroxybutanoyl-[acyl-carrier protein] + NADP+ <=> Acetoacetyl-[acp] + NADPH + H+ (R04533, EC 1.1.1.100). Catalysed by 3-oxoacyl-[acyl-carrier protein] reductase: fabG (HRH33_03045), HRH33_04120, HRH33_06220, HRH33_06225, HRH33_10570, HRH33_15315, HRH33_18410, HRH33_20270, fabG (HRH33_20550).
(3) (3R)-3-Hydroxybutanoyl-[acyl-carrier protein] <=> But-2-enoyl-[acyl-carrier protein]. (3R)-3-Hydroxybutanoyl-[acyl-carrier protein] <=> But-2-enoyl-[acyl-carrier protein] + H2O (R04428, EC 4.2.1.59). Catalysed by 3-hydroxyacyl-[acyl-carrier protein] dehydratase / trans-2-decenoyl-[acyl-carrier protein] isomerase: fabA (HRH33_09960); 3-hydroxyacyl-[acyl-carrier-protein] dehydratase: fabZ (HRH33_07215).
(4) But-2-enoyl-[acyl-carrier protein] <=> Butyryl-[acp]. Butyryl-[acp] + NAD+ <=> But-2-enoyl-[acyl-carrier protein] + NADH + H+ (R04429, EC 1.3.1.9). Catalysed by enoyl-[acyl-carrier protein] reductase / trans-2-enoyl-CoA reductase (NAD+): HRH33_08910.
(5) Butyryl-[acp] + Malonyl-[acyl-carrier protein] <=> 3-Oxohexanoyl-[acp]. Butyryl-[acp] + Malonyl-[acyl-carrier protein] <=> 3-Oxohexanoyl-[acp] + CO2 + Acyl-carrier protein (R04952, EC 2.3.1.179, 2.3.1.41). Catalysed by 3-oxoacyl-[acyl-carrier-protein] synthase I: HRH33_03055, fabB; 3-oxoacyl-[acyl-carrier-protein] synthase II: HRH33_03040, fabF.
(6) 3-Oxohexanoyl-[acp] <=> (3R)-3-Hydroxyhexanoyl-[acyl-carrier protein]. (3R)-3-Hydroxyhexanoyl-[acyl-carrier protein] + NADP+ <=> 3-Oxohexanoyl-[acp] + NADPH + H+ (R04953, EC 1.1.1.100). Catalysed by 3-oxoacyl-[acyl-carrier protein] reductase: fabG, HRH33_04120, HRH33_06220, HRH33_06225, HRH33_10570, HRH33_15315, HRH33_18410, HRH33_20270.
(7) (3R)-3-Hydroxyhexanoyl-[acyl-carrier protein] <=> trans-Hex-2-enoyl-[acp]. (3R)-3-Hydroxyhexanoyl-[acyl-carrier protein] <=> trans-Hex-2-enoyl-[acp] + H2O (R04954, EC 4.2.1.59). Catalysed by 3-hydroxyacyl-[acyl-carrier protein] dehydratase / trans-2-decenoyl-[acyl-carrier protein] isomerase: fabA; 3-hydroxyacyl-[acyl-carrier-protein] dehydratase: fabZ.
(8) trans-Hex-2-enoyl-[acp] <=> Hexanoyl-[acp]. Hexanoyl-[acp] + NAD+ <=> trans-Hex-2-enoyl-[acp] + NADH + H+ (R04955, EC 1.3.1.9). Catalysed by enoyl-[acyl-carrier protein] reductase / trans-2-enoyl-CoA reductase (NAD+): HRH33_08910.
(9) Hexanoyl-[acp] + Malonyl-[acyl-carrier protein] <=> 3-Oxooctanoyl-[acp]. Hexanoyl-[acp] + Malonyl-[acyl-carrier protein] <=> 3-Oxooctanoyl-[acp] + CO2 + Acyl-carrier protein (R04957, EC 2.3.1.179, 2.3.1.41). Catalysed by 3-oxoacyl-[acyl-carrier-protein] synthase I: HRH33_03055, fabB; 3-oxoacyl-[acyl-carrier-protein] synthase II: HRH33_03040, fabF.
(10) 3-Oxooctanoyl-[acp] <=> (3R)-3-Hydroxyoctanoyl-[acyl-carrier protein]. (3R)-3-Hydroxyoctanoyl-[acyl-carrier protein] + NADP+ <=> 3-Oxooctanoyl-[acp] + NADPH + H+ (R04536, EC 1.1.1.100). Catalysed by 3-oxoacyl-[acyl-carrier protein] reductase: fabG, HRH33_04120, HRH33_06220, HRH33_06225, HRH33_10570, HRH33_15315, HRH33_18410, HRH33_20270.
(11) (3R)-3-Hydroxyoctanoyl-[acyl-carrier protein] <=> trans-Oct-2-enoyl-[acp]. (3R)-3-Hydroxyoctanoyl-[acyl-carrier protein] <=> trans-Oct-2-enoyl-[acp] + H2O (R04537, EC 4.2.1.59). Catalysed by 3-hydroxyacyl-[acyl-carrier protein] dehydratase / trans-2-decenoyl-[acyl-carrier protein] isomerase: fabA; 3-hydroxyacyl-[acyl-carrier-protein] dehydratase: fabZ.
(12) trans-Oct-2-enoyl-[acp] <=> Octanoyl-[acp]. Octanoyl-[acp] + NAD+ <=> trans-Oct-2-enoyl-[acp] + NADH + H+ (R04958, EC 1.3.1.9). Catalysed by enoyl-[acyl-carrier protein] reductase / trans-2-enoyl-CoA reductase (NAD+): HRH33_08910.
(13) Octanoyl-[acp] + Malonyl-[acyl-carrier protein] <=> 3-Oxodecanoyl-[acp]. Octanoyl-[acp] + Malonyl-[acyl-carrier protein] <=> 3-Oxodecanoyl-[acp] + CO2 + Acyl-carrier protein (R04960, EC 2.3.1.179, 2.3.1.41). Catalysed by 3-oxoacyl-[acyl-carrier-protein] synthase I: HRH33_03055, fabB; 3-oxoacyl-[acyl-carrier-protein] synthase II: HRH33_03040, fabF.
(14) 3-Oxodecanoyl-[acp] <=> (3R)-3-Hydroxydecanoyl-[acyl-carrier protein]. (3R)-3-Hydroxydecanoyl-[acyl-carrier protein] + NADP+ <=> 3-Oxodecanoyl-[acp] + NADPH (R04534, EC 1.1.1.100). Catalysed by 3-oxoacyl-[acyl-carrier protein] reductase: fabG, HRH33_04120, HRH33_06220, HRH33_06225, HRH33_10570, HRH33_15315, HRH33_18410, HRH33_20270.
(15) (3R)-3-Hydroxydecanoyl-[acyl-carrier protein] <=> trans-Dec-2-enoyl-[acp]. (3R)-3-Hydroxydecanoyl-[acyl-carrier protein] <=> trans-Dec-2-enoyl-[acp] + H2O (R04535, EC 4.2.1.59). Catalysed by 3-hydroxyacyl-[acyl-carrier protein] dehydratase / trans-2-decenoyl-[acyl-carrier protein] isomerase: fabA; 3-hydroxyacyl-[acyl-carrier-protein] dehydratase: fabZ.
(16) trans-Dec-2-enoyl-[acp] <=> Decanoyl-[acp]. Decanoyl-[acp] + NAD+ <=> trans-Dec-2-enoyl-[acp] + NADH + H+ (R04961, EC 1.3.1.9). Catalysed by enoyl-[acyl-carrier protein] reductase / trans-2-enoyl-CoA reductase (NAD+): HRH33_08910.
(17) Decanoyl-[acp] + Malonyl-[acyl-carrier protein] <=> 3-Oxododecanoyl-[acp]. Decanoyl-[acp] + Malonyl-[acyl-carrier protein] <=> 3-Oxododecanoyl-[acp] + CO2 + Acyl-carrier protein (R04963, EC 2.3.1.179, 2.3.1.41). Catalysed by 3-oxoacyl-[acyl-carrier-protein] synthase I: HRH33_03055, fabB; 3-oxoacyl-[acyl-carrier-protein] synthase II: HRH33_03040, fabF.
(18) 3-Oxododecanoyl-[acp] <=> (3R)-3-Hydroxydodecanoyl-[acyl-carrier protein]. (3R)-3-Hydroxydodecanoyl-[acyl-carrier protein] + NADP+ <=> 3-Oxododecanoyl-[acp] + NADPH + H+ (R04964, EC 1.1.1.100). Catalysed by 3-oxoacyl-[acyl-carrier protein] reductase: fabG, HRH33_04120, HRH33_06220, HRH33_06225, HRH33_10570, HRH33_15315, HRH33_18410, HRH33_20270.
(19) (3R)-3-Hydroxydodecanoyl-[acyl-carrier protein] <=> trans-Dodec-2-enoyl-[acp]. (3R)-3-Hydroxydodecanoyl-[acyl-carrier protein] <=> trans-Dodec-2-enoyl-[acp] + H2O (R04965, EC 4.2.1.59). Catalysed by 3-hydroxyacyl-[acyl-carrier protein] dehydratase / trans-2-decenoyl-[acyl-carrier protein] isomerase: fabA; 3-hydroxyacyl-[acyl-carrier-protein] dehydratase: fabZ.
(20) trans-Dodec-2-enoyl-[acp] <=> Dodecanoyl-[acyl-carrier protein]. Dodecanoyl-[acyl-carrier protein] + NAD+ <=> trans-Dodec-2-enoyl-[acp] + NADH + H+ (R04724, EC 1.3.1.9). Catalysed by enoyl-[acyl-carrier protein] reductase / trans-2-enoyl-CoA reductase (NAD+): HRH33_08910.
(21) Dodecanoyl-[acyl-carrier protein] + Malonyl-[acyl-carrier protein] <=> 3-Oxotetradecanoyl-[acp]. Dodecanoyl-[acyl-carrier protein] + Malonyl-[acyl-carrier protein] <=> 3-Oxotetradecanoyl-[acp] + CO2 + Acyl-carrier protein (R04726, EC 2.3.1.179, 2.3.1.41). Catalysed by 3-oxoacyl-[acyl-carrier-protein] synthase I: HRH33_03055, fabB; 3-oxoacyl-[acyl-carrier-protein] synthase II: HRH33_03040, fabF.
(22) 3-Oxotetradecanoyl-[acp] <=> (3R)-3-Hydroxytetradecanoyl-[acyl-carrier protein]. (3R)-3-Hydroxytetradecanoyl-[acyl-carrier protein] + NADP+ <=> 3-Oxotetradecanoyl-[acp] + NADPH + H+ (R04566, EC 1.1.1.100). Catalysed by 3-oxoacyl-[acyl-carrier protein] reductase: fabG, HRH33_04120, HRH33_06220, HRH33_06225, HRH33_10570, HRH33_15315, HRH33_18410, HRH33_20270.
(23) (3R)-3-Hydroxytetradecanoyl-[acyl-carrier protein] <=> trans-Tetradec-2-enoyl-[acp]. (3R)-3-Hydroxytetradecanoyl-[acyl-carrier protein] <=> trans-Tetradec-2-enoyl-[acp] + H2O (R04568, EC 4.2.1.59). Catalysed by 3-hydroxyacyl-[acyl-carrier protein] dehydratase / trans-2-decenoyl-[acyl-carrier protein] isomerase: fabA; 3-hydroxyacyl-[acyl-carrier-protein] dehydratase: fabZ.
(24) trans-Tetradec-2-enoyl-[acp] <=> Tetradecanoyl-[acp]. Tetradecanoyl-[acp] + NAD+ <=> trans-Tetradec-2-enoyl-[acp] + NADH + H+ (R04966, EC 1.3.1.9). Catalysed by enoyl-[acyl-carrier protein] reductase / trans-2-enoyl-CoA reductase (NAD+): HRH33_08910.
(25) Tetradecanoyl-[acp] + Malonyl-[acyl-carrier protein] <=> 3-Oxohexadecanoyl-[acp]. Tetradecanoyl-[acp] + Malonyl-[acyl-carrier protein] <=> 3-Oxohexadecanoyl-[acp] + CO2 + Acyl-carrier protein (R04968, EC 2.3.1.179, 2.3.1.41). Catalysed by 3-oxoacyl-[acyl-carrier-protein] synthase I: HRH33_03055, fabB; 3-oxoacyl-[acyl-carrier-protein] synthase II: HRH33_03040, fabF.
(26) 3-Oxohexadecanoyl-[acp] <=> (3R)-3-Hydroxypalmitoyl-[acyl-carrier protein]. (3R)-3-Hydroxypalmitoyl-[acyl-carrier protein] + NADP+ <=> 3-Oxohexadecanoyl-[acp] + NADPH + H+ (R04543, EC 1.1.1.100). Catalysed by 3-oxoacyl-[acyl-carrier protein] reductase: fabG, HRH33_04120, HRH33_06220, HRH33_06225, HRH33_10570, HRH33_15315, HRH33_18410, HRH33_20270.
(27) (3R)-3-Hydroxypalmitoyl-[acyl-carrier protein] <=> trans-Hexadec-2-enoyl-[acp]. (3R)-3-Hydroxypalmitoyl-[acyl-carrier protein] <=> trans-Hexadec-2-enoyl-[acp] + H2O (R04544, EC 4.2.1.59). Catalysed by 3-hydroxyacyl-[acyl-carrier protein] dehydratase / trans-2-decenoyl-[acyl-carrier protein] isomerase: fabA; 3-hydroxyacyl-[acyl-carrier-protein] dehydratase: fabZ.
(28) trans-Hexadec-2-enoyl-[acp] <=> Hexadecanoyl-[acp]. Hexadecanoyl-[acp] + NAD+ <=> trans-Hexadec-2-enoyl-[acp] + NADH + H+ (R04969, EC 1.3.1.9). Catalysed by enoyl-[acyl-carrier protein] reductase / trans-2-enoyl-CoA reductase (NAD+): HRH33_08910.

beta-Oxidation (module M00087, complete in this genome):
(1) Palmitoyl-CoA <=> trans-Hexadec-2-enoyl-CoA. Palmitoyl-CoA + FAD <=> trans-Hexadec-2-enoyl-CoA + FADH2 (R01279, EC 1.3.8.7, 1.3.8.8, 1.3.99.-). Catalysed by acyl-CoA dehydrogenase: HRH33_17045, HRH33_17860, HRH33_19915; long-chain-acyl-CoA dehydrogenase: HRH33_05075; acyl-CoA dehydrogenase: HRH33_10145, HRH33_15320.
(2) trans-Hexadec-2-enoyl-CoA <=> (S)-3-Hydroxyhexadecanoyl-CoA. (S)-3-Hydroxyhexadecanoyl-CoA <=> trans-Hexadec-2-enoyl-CoA + H2O (R04738, EC 4.2.1.17). Catalysed by enoyl-CoA hydratase: HRH33_14055; 3-hydroxyacyl-CoA dehydrogenase / enoyl-CoA hydratase / 3-hydroxybutyryl-CoA epimerase: HRH33_20325; 3-hydroxyacyl-CoA dehydrogenase / enoyl-CoA hydratase / 3-hydroxybutyryl-CoA epimerase / enoyl-CoA isomerase: fadB (HRH33_08420).
(3) (S)-3-Hydroxyhexadecanoyl-CoA <=> 3-Oxopalmitoyl-CoA. (S)-3-Hydroxyhexadecanoyl-CoA + NAD+ <=> 3-Oxopalmitoyl-CoA + NADH + H+ (R04737, EC 1.1.1.35). Catalysed by 3-hydroxyacyl-CoA dehydrogenase / enoyl-CoA hydratase / 3-hydroxybutyryl-CoA epimerase: HRH33_20325; 3-hydroxyacyl-CoA dehydrogenase / enoyl-CoA hydratase / 3-hydroxybutyryl-CoA epimerase / enoyl-CoA isomerase: fadB.
(4) 3-Oxopalmitoyl-CoA <=> Tetradecanoyl-CoA + Acetyl-CoA. Tetradecanoyl-CoA + Acetyl-CoA <=> CoA + 3-Oxopalmitoyl-CoA (R03991, EC 2.3.1.16). Catalysed by acetyl-CoA acyltransferase: fadA (HRH33_08425), HRH33_18680.
(5) Tetradecanoyl-CoA <=> trans-Tetradec-2-enoyl-CoA. Tetradecanoyl-CoA + FAD <=> trans-Tetradec-2-enoyl-CoA + FADH2 (R03990, EC 1.3.8.7, 1.3.8.8, 1.3.99.-). Catalysed by acyl-CoA dehydrogenase: HRH33_17045, HRH33_17860, HRH33_19915; long-chain-acyl-CoA dehydrogenase: HRH33_05075; acyl-CoA dehydrogenase: HRH33_10145, HRH33_15320.
(6) trans-Tetradec-2-enoyl-CoA <=> (S)-3-Hydroxytetradecanoyl-CoA. (S)-3-Hydroxytetradecanoyl-CoA <=> trans-Tetradec-2-enoyl-CoA + H2O (R04740, EC 4.2.1.17). Catalysed by enoyl-CoA hydratase: HRH33_14055; 3-hydroxyacyl-CoA dehydrogenase / enoyl-CoA hydratase / 3-hydroxybutyryl-CoA epimerase: HRH33_20325; 3-hydroxyacyl-CoA dehydrogenase / enoyl-CoA hydratase / 3-hydroxybutyryl-CoA epimerase / enoyl-CoA isomerase: fadB.
(7) (S)-3-Hydroxytetradecanoyl-CoA <=> 3-Oxotetradecanoyl-CoA. (S)-3-Hydroxytetradecanoyl-CoA + NAD+ <=> 3-Oxotetradecanoyl-CoA + NADH (R04739, EC 1.1.1.35). Catalysed by 3-hydroxyacyl-CoA dehydrogenase / enoyl-CoA hydratase / 3-hydroxybutyryl-CoA epimerase: HRH33_20325; 3-hydroxyacyl-CoA dehydrogenase / enoyl-CoA hydratase / 3-hydroxybutyryl-CoA epimerase / enoyl-CoA isomerase: fadB.
(8) 3-Oxotetradecanoyl-CoA <=> Lauroyl-CoA + Acetyl-CoA. Lauroyl-CoA + Acetyl-CoA <=> CoA + 3-Oxotetradecanoyl-CoA (R03858, EC 2.3.1.16). Catalysed by acetyl-CoA acyltransferase: fadA, HRH33_18680.
(9) Lauroyl-CoA <=> 2-trans-Dodecenoyl-CoA. Lauroyl-CoA + FAD <=> 2-trans-Dodecenoyl-CoA + FADH2 (R03857, EC 1.3.8.7, 1.3.8.8, 1.3.99.-). Catalysed by acyl-CoA dehydrogenase: HRH33_17045, HRH33_17860, HRH33_19915; long-chain-acyl-CoA dehydrogenase: HRH33_05075; acyl-CoA dehydrogenase: HRH33_10145, HRH33_15320.
(10) 2-trans-Dodecenoyl-CoA <=> (S)-3-Hydroxydodecanoyl-CoA. (S)-3-Hydroxydodecanoyl-CoA <=> 2-trans-Dodecenoyl-CoA + H2O (R04170, EC 4.2.1.17). Catalysed by enoyl-CoA hydratase: HRH33_14055; 3-hydroxyacyl-CoA dehydrogenase / enoyl-CoA hydratase / 3-hydroxybutyryl-CoA epimerase: HRH33_20325; 3-hydroxyacyl-CoA dehydrogenase / enoyl-CoA hydratase / 3-hydroxybutyryl-CoA epimerase / enoyl-CoA isomerase: fadB.
(11) (S)-3-Hydroxydodecanoyl-CoA <=> 3-Oxododecanoyl-CoA. (S)-3-Hydroxydodecanoyl-CoA + NAD+ <=> 3-Oxododecanoyl-CoA + NADH + H+ (R04741, EC 1.1.1.35). Catalysed by 3-hydroxyacyl-CoA dehydrogenase / enoyl-CoA hydratase / 3-hydroxybutyryl-CoA epimerase: HRH33_20325; 3-hydroxyacyl-CoA dehydrogenase / enoyl-CoA hydratase / 3-hydroxybutyryl-CoA epimerase / enoyl-CoA isomerase: fadB.
(12) 3-Oxododecanoyl-CoA <=> Decanoyl-CoA + Acetyl-CoA. Decanoyl-CoA + Acetyl-CoA <=> CoA + 3-Oxododecanoyl-CoA (R04742, EC 2.3.1.16). Catalysed by acetyl-CoA acyltransferase: fadA, HRH33_18680.
(13) Decanoyl-CoA <=> trans-Dec-2-enoyl-CoA. Decanoyl-CoA + FAD <=> trans-Dec-2-enoyl-CoA + FADH2 (R04754, EC 1.3.8.7, 1.3.8.8, 1.3.99.-). Catalysed by acyl-CoA dehydrogenase: HRH33_17045, HRH33_17860, HRH33_19915; long-chain-acyl-CoA dehydrogenase: HRH33_05075; acyl-CoA dehydrogenase: HRH33_10145, HRH33_15320.
(14) trans-Dec-2-enoyl-CoA <=> (S)-Hydroxydecanoyl-CoA. (S)-Hydroxydecanoyl-CoA <=> trans-Dec-2-enoyl-CoA + H2O (R04744, EC 4.2.1.17). Catalysed by enoyl-CoA hydratase: HRH33_14055; 3-hydroxyacyl-CoA dehydrogenase / enoyl-CoA hydratase / 3-hydroxybutyryl-CoA epimerase: HRH33_20325; 3-hydroxyacyl-CoA dehydrogenase / enoyl-CoA hydratase / 3-hydroxybutyryl-CoA epimerase / enoyl-CoA isomerase: fadB.
(15) (S)-Hydroxydecanoyl-CoA <=> 3-Oxodecanoyl-CoA. Reaction R04743. No gene is listed for this step.
(16) 3-Oxodecanoyl-CoA <=> Octanoyl-CoA + Acetyl-CoA. Octanoyl-CoA + Acetyl-CoA <=> CoA + 3-Oxodecanoyl-CoA (R03778, EC 2.3.1.16). Catalysed by acetyl-CoA acyltransferase: fadA, HRH33_18680.
(17) Octanoyl-CoA <=> trans-Oct-2-enoyl-CoA. Octanoyl-CoA + FAD <=> trans-Oct-2-enoyl-CoA + FADH2 (R03777, EC 1.3.8.7, 1.3.8.8, 1.3.99.-). Catalysed by acyl-CoA dehydrogenase: HRH33_17045, HRH33_17860, HRH33_19915; long-chain-acyl-CoA dehydrogenase: HRH33_05075; acyl-CoA dehydrogenase: HRH33_10145, HRH33_15320.
(18) trans-Oct-2-enoyl-CoA <=> (S)-3-Hydroxyoctanoyl-CoA. (S)-3-Hydroxyoctanoyl-CoA <=> trans-Oct-2-enoyl-CoA + H2O (R04746, EC 4.2.1.17). Catalysed by enoyl-CoA hydratase: HRH33_14055; 3-hydroxyacyl-CoA dehydrogenase / enoyl-CoA hydratase / 3-hydroxybutyryl-CoA epimerase: HRH33_20325; 3-hydroxyacyl-CoA dehydrogenase / enoyl-CoA hydratase / 3-hydroxybutyryl-CoA epimerase / enoyl-CoA isomerase: fadB.
(19) (S)-3-Hydroxyoctanoyl-CoA <=> 3-Oxooctanoyl-CoA. (S)-3-Hydroxyoctanoyl-CoA + NAD+ <=> 3-Oxooctanoyl-CoA + NADH + H+ (R04745, EC 1.1.1.35). Catalysed by 3-hydroxyacyl-CoA dehydrogenase / enoyl-CoA hydratase / 3-hydroxybutyryl-CoA epimerase: HRH33_20325; 3-hydroxyacyl-CoA dehydrogenase / enoyl-CoA hydratase / 3-hydroxybutyryl-CoA epimerase / enoyl-CoA isomerase: fadB.
(20) 3-Oxooctanoyl-CoA <=> Hexanoyl-CoA + Acetyl-CoA. Hexanoyl-CoA + Acetyl-CoA <=> CoA + 3-Oxooctanoyl-CoA (R04747, EC 2.3.1.16). Catalysed by acetyl-CoA acyltransferase: fadA, HRH33_18680.
(21) Hexanoyl-CoA <=> trans-Hex-2-enoyl-CoA. Hexanoyl-CoA + FAD <=> trans-Hex-2-enoyl-CoA + FADH2 (R04751, EC 1.3.8.1, 1.3.8.7, 1.3.8.8, 1.3.99.-). Catalysed by butyryl-CoA dehydrogenase: HRH33_14060; acyl-CoA dehydrogenase: HRH33_17045, HRH33_17860, HRH33_19915; long-chain-acyl-CoA dehydrogenase: HRH33_05075; acyl-CoA dehydrogenase: HRH33_10145, HRH33_15320.
(22) trans-Hex-2-enoyl-CoA <=> (S)-Hydroxyhexanoyl-CoA. (S)-Hydroxyhexanoyl-CoA <=> trans-Hex-2-enoyl-CoA + H2O (R04749, EC 4.2.1.17). Catalysed by enoyl-CoA hydratase: HRH33_14055; 3-hydroxyacyl-CoA dehydrogenase / enoyl-CoA hydratase / 3-hydroxybutyryl-CoA epimerase: HRH33_20325; 3-hydroxyacyl-CoA dehydrogenase / enoyl-CoA hydratase / 3-hydroxybutyryl-CoA epimerase / enoyl-CoA isomerase: fadB.
(23) (S)-Hydroxyhexanoyl-CoA <=> 3-Oxohexanoyl-CoA. (S)-Hydroxyhexanoyl-CoA + NAD+ <=> 3-Oxohexanoyl-CoA + NADH + H+ (R04748, EC 1.1.1.35). Catalysed by 3-hydroxyacyl-CoA dehydrogenase / enoyl-CoA hydratase / 3-hydroxybutyryl-CoA epimerase: HRH33_20325; 3-hydroxyacyl-CoA dehydrogenase / enoyl-CoA hydratase / 3-hydroxybutyryl-CoA epimerase / enoyl-CoA isomerase: fadB.
(24) 3-Oxohexanoyl-CoA <=> Butanoyl-CoA + Acetyl-CoA. Acetyl-CoA + Butanoyl-CoA <=> CoA + 3-Oxohexanoyl-CoA (R01177, EC 2.3.1.16, 2.3.1.9). Catalysed by acetyl-CoA C-acetyltransferase: HRH33_04125, HRH33_10860, HRH33_14065, HRH33_15305, HRH33_20330; acetyl-CoA acyltransferase: fadA, HRH33_18680.
(25) Butanoyl-CoA <=> Crotonoyl-CoA. Butanoyl-CoA + FAD <=> FADH2 + Crotonoyl-CoA (R01175, EC 1.3.8.1, 1.3.8.7, 1.3.99.-). Catalysed by butyryl-CoA dehydrogenase: HRH33_14060; acyl-CoA dehydrogenase: HRH33_17045, HRH33_17860, HRH33_19915; acyl-CoA dehydrogenase: HRH33_10145, HRH33_15320.
(26) Crotonoyl-CoA <=> (S)-3-Hydroxybutanoyl-CoA. (S)-3-Hydroxybutanoyl-CoA <=> Crotonoyl-CoA + H2O (R03026, EC 4.2.1.17). Catalysed by enoyl-CoA hydratase: HRH33_14055; 3-hydroxyacyl-CoA dehydrogenase / enoyl-CoA hydratase / 3-hydroxybutyryl-CoA epimerase: HRH33_20325; 3-hydroxyacyl-CoA dehydrogenase / enoyl-CoA hydratase / 3-hydroxybutyryl-CoA epimerase / enoyl-CoA isomerase: fadB.
(27) (S)-3-Hydroxybutanoyl-CoA <=> Acetoacetyl-CoA. (S)-3-Hydroxybutanoyl-CoA + NAD+ <=> Acetoacetyl-CoA + NADH + H+ (R01975, EC 1.1.1.35). Catalysed by 3-hydroxyacyl-CoA dehydrogenase / enoyl-CoA hydratase / 3-hydroxybutyryl-CoA epimerase: HRH33_20325; 3-hydroxyacyl-CoA dehydrogenase / enoyl-CoA hydratase / 3-hydroxybutyryl-CoA epimerase / enoyl-CoA isomerase: fadB.
(28) Acetoacetyl-CoA <=> Acetyl-CoA. 2 Acetyl-CoA <=> CoA + Acetoacetyl-CoA (R00238, EC 2.3.1.16, 2.3.1.9). Catalysed by acetyl-CoA C-acetyltransferase: HRH33_04125, HRH33_10860, HRH33_14065, HRH33_15305, HRH33_20330; acetyl-CoA acyltransferase: fadA, HRH33_18680.

Citrate cycle (TCA cycle, Krebs cycle) (module M00009, complete in this genome):
(1) Acetyl-CoA + Oxaloacetate <=> Citrate. Citrate + CoA <=> Acetyl-CoA + H2O + Oxaloacetate (R00351, EC 2.3.3.1, 2.3.3.5). Catalysed by citrate synthase: gltA (HRH33_09855); 2-methylcitrate synthase: prpC (HRH33_20210).
(2) Citrate <=> Isocitrate. Citrate <=> cis-Aconitate + H2O (R01325, EC 4.2.1.3). Catalysed by aconitate hydratase: acnA (HRH33_08365); aconitate hydratase 2 / 2-methylisocitrate dehydratase: acnB (HRH33_15135). Then: Isocitrate <=> cis-Aconitate + H2O (R01900, EC 4.2.1.3). Catalysed by aconitate hydratase: acnA; aconitate hydratase 2 / 2-methylisocitrate dehydratase: acnB. Alternatively: Citrate <=> Isocitrate (R01324, EC 4.2.1.3). Catalysed by aconitate hydratase: acnA; aconitate hydratase 2 / 2-methylisocitrate dehydratase: acnB.
(3) Isocitrate <=> 2-Oxoglutarate. Isocitrate + NADP+ <=> Oxalosuccinate + NADPH + H+ (R01899, EC 1.1.1.42). Catalysed by isocitrate dehydrogenase: icd (HRH33_16660), HRH33_16665. Then: Oxalosuccinate <=> 2-Oxoglutarate + CO2 (R00268, EC 1.1.1.42). Catalysed by isocitrate dehydrogenase: icd, HRH33_16665. Alternatively: Isocitrate + NADP+ <=> 2-Oxoglutarate + CO2 + NADPH + H+ (R00267, EC 1.1.1.42). Catalysed by isocitrate dehydrogenase: icd, HRH33_16665.
(4) 2-Oxoglutarate + Enzyme N6-(lipoyl)lysine => [Dihydrolipoyllysine-residue succinyltransferase] S-succinyldihydrolipoyllysine. 2-Oxoglutarate + Thiamin diphosphate <=> 3-Carboxy-1-hydroxypropyl-ThPP + CO2 (R00621, EC 1.2.4.2). Catalysed by 2-oxoglutarate dehydrogenase E1 component: HRH33_09880. Then: 3-Carboxy-1-hydroxypropyl-ThPP + Enzyme N6-(lipoyl)lysine <=> [Dihydrolipoyllysine-residue succinyltransferase] S-succinyldihydrolipoyllysine + Thiamin diphosphate (R03316, EC 1.2.4.2). Catalysed by 2-oxoglutarate dehydrogenase E1 component: HRH33_09880. Alternatively: 2-Oxoglutarate + Enzyme N6-(lipoyl)lysine <=> [Dihydrolipoyllysine-residue succinyltransferase] S-succinyldihydrolipoyllysine + CO2 (R01700, EC 1.2.4.2). Catalysed by 2-oxoglutarate dehydrogenase E1 component: HRH33_09880.
(5) [Dihydrolipoyllysine-residue succinyltransferase] S-succinyldihydrolipoyllysine => Succinyl-CoA + Enzyme N6-(dihydrolipoyl)lysine. Succinyl-CoA + Enzyme N6-(dihydrolipoyl)lysine <=> CoA + [Dihydrolipoyllysine-residue succinyltransferase] S-succinyldihydrolipoyllysine (R02570, EC 2.3.1.61). Catalysed by 2-oxoglutarate dehydrogenase E2 component (dihydrolipoamide succinyltransferase): odhB (HRH33_09885).
(6) Enzyme N6-(dihydrolipoyl)lysine <=> Enzyme N6-(lipoyl)lysine. Enzyme N6-(dihydrolipoyl)lysine + NAD+ <=> Enzyme N6-(lipoyl)lysine + NADH + H+ (R07618, EC 1.8.1.4). Catalysed by dihydrolipoyl dehydrogenase: lpdA (HRH33_09890), lpdA (HRH33_17530).
(7) Succinyl-CoA <=> Succinate. ATP + Succinate + CoA <=> ADP + Orthophosphate + Succinyl-CoA (R00405, EC 6.2.1.5). Catalysed by succinyl-CoA synthetase alpha subunit: sucD (HRH33_09900); succinyl-CoA synthetase beta subunit: sucC (HRH33_09895). Alternatively: Succinyl-CoA + Acetate <=> Acetyl-CoA + Succinate (R10343, EC 2.8.3.18). Catalysed by succinyl-CoA:acetate CoA-transferase: HRH33_01440.
(8) Succinate <=> Fumarate. Quinone + Succinate <=> Hydroquinone + Fumarate (R02164, EC 1.3.5.1). Catalysed by succinate dehydrogenase flavoprotein subunit: HRH33_09870; succinate dehydrogenase iron-sulfur subunit: HRH33_09875; succinate dehydrogenase cytochrome b subunit: sdhC (HRH33_09860); succinate dehydrogenase membrane anchor subunit: sdhD (HRH33_09865).
(9) Fumarate <=> (S)-Malate. (S)-Malate <=> Fumarate + H2O (R01082, EC 4.2.1.2). Catalysed by fumarate hydratase, class I: HRH33_21650; fumarate hydratase, class II: HRH33_05245, HRH33_18670.
(10) (S)-Malate <=> Oxaloacetate. (S)-Malate + Quinone <=> Oxaloacetate + Hydroquinone (R00361, EC 1.1.5.4). Catalysed by malate dehydrogenase (quinone): mqo (HRH33_05395), mqo (HRH33_08860).

Tetrahydrofolate biosynthesis, GTP => THF (module M00126, complete in this genome):
(1) GTP <=> Formamidopyrimidine nucleoside triphosphate. GTP + H2O <=> Formamidopyrimidine nucleoside triphosphate (R00428, EC 3.5.4.16). Catalysed by GTP cyclohydrolase IA: folE (HRH33_18820), folE (HRH33_22490); GTP cyclohydrolase IB: HRH33_00660.
(2) Formamidopyrimidine nucleoside triphosphate <=> 2,5-Diaminopyrimidine nucleoside triphosphate. Formamidopyrimidine nucleoside triphosphate + H2O <=> 2,5-Diaminopyrimidine nucleoside triphosphate + Formate (R05046, EC 3.5.4.16). Catalysed by GTP cyclohydrolase IA: folE; GTP cyclohydrolase IB: HRH33_00660.
(3) 2,5-Diaminopyrimidine nucleoside triphosphate <=> 2,5-Diamino-6-(5'-triphosphoryl-3',4'-trihydroxy-2'-oxopentyl)-amino-4-oxopyrimidine (R05048, EC 3.5.4.16). Catalysed by GTP cyclohydrolase IA: folE; GTP cyclohydrolase IB: HRH33_00660.
(4) 2,5-Diamino-6-(5'-triphosphoryl-3',4'-trihydroxy-2'-oxopentyl)-amino-4-oxopyrimidine <=> 7,8-Dihydroneopterin 3'-triphosphate. 7,8-Dihydroneopterin 3'-triphosphate + H2O <=> 2,5-Diamino-6-(5'-triphosphoryl-3',4'-trihydroxy-2'-oxopentyl)-amino-4-oxopyrimidine (R04639, EC 3.5.4.16). Catalysed by GTP cyclohydrolase IA: folE; GTP cyclohydrolase IB: HRH33_00660.
(5) 7,8-Dihydroneopterin 3'-triphosphate <=> Dihydroneopterin phosphate. Reaction R04638. No gene is listed for this step.
(6) Dihydroneopterin phosphate <=> 7,8-Dihydroneopterin. Reaction R04621. No gene is listed for this step.
- Alternative to steps 5-6: 7,8-Dihydroneopterin 3'-triphosphate <=> 7,8-Dihydroneopterin. 7,8-Dihydroneopterin 3'-triphosphate + 3 H2O <=> 7,8-Dihydroneopterin + 3 Orthophosphate (R04620, EC 3.1.3.1). Catalysed by alkaline phosphatase D: HRH33_04925, HRH33_10125.
(7) 7,8-Dihydroneopterin <=> 6-(Hydroxymethyl)-7,8-dihydropterin. 7,8-Dihydroneopterin <=> Glycolaldehyde + 6-(Hydroxymethyl)-7,8-dihydropterin (R03504, EC 4.1.2.25). Catalysed by 7,8-dihydroneopterin aldolase/epimerase/oxygenase: folB (HRH33_24500).
(8) 6-(Hydroxymethyl)-7,8-dihydropterin <=> 6-Hydroxymethyl-7,8-dihydropterin diphosphate. ATP + 6-(Hydroxymethyl)-7,8-dihydropterin <=> AMP + 6-Hydroxymethyl-7,8-dihydropterin diphosphate (R03503, EC 2.7.6.3). Catalysed by 2-amino-4-hydroxy-6-hydroxymethyldihydropteridine diphosphokinase: folK (HRH33_22855), folK (HRH33_24495).
(9) From the product of step 7: 6-(Hydroxymethyl)-7,8-dihydropterin <=> Dihydropteroate. 6-(Hydroxymethyl)-7,8-dihydropterin + 4-Aminobenzoate <=> Dihydropteroate + H2O (R03066, EC 2.5.1.15). Catalysed by dihydropteroate synthase: folP (HRH33_22970).
(10) From the product of step 8: 6-Hydroxymethyl-7,8-dihydropterin diphosphate <=> Dihydropteroate. 6-Hydroxymethyl-7,8-dihydropterin diphosphate + 4-Aminobenzoate <=> Diphosphate + Dihydropteroate (R03067, EC 2.5.1.15). Catalysed by dihydropteroate synthase: folP.
(11) Dihydropteroate <=> Dihydrofolate. ATP + Dihydropteroate + L-Glutamate <=> ADP + Orthophosphate + Dihydrofolate (R02237, EC 6.3.2.12, 6.3.2.17). Catalysed by dihydrofolate synthase / folylpolyglutamate synthase: folC (HRH33_18135).
(12) Dihydrofolate <=> Tetrahydrofolate. Tetrahydrofolate + NAD+ <=> Dihydrofolate + NADH + H+ (R00936, EC 1.5.1.3). Catalysed by dihydrofolate reductase: HRH33_25575; dihydromonapterin reductase / dihydrofolate reductase: folM (HRH33_22485). Alternatively: Tetrahydrofolate + NADP+ <=> Dihydrofolate + NADPH + H+ (R00939, EC 1.5.1.3). Catalysed by dihydrofolate reductase: HRH33_25575; dihydromonapterin reductase / dihydrofolate reductase: folM.

De novo purine biosynthesis, PRPP + glutamine => IMP (module M00048, complete in this genome):
(1) 5-Phospho-alpha-D-ribose 1-diphosphate + L-Glutamine <=> 5-Phosphoribosylamine. 5-Phosphoribosylamine + Diphosphate + L-Glutamate <=> L-Glutamine + 5-Phospho-alpha-D-ribose 1-diphosphate + H2O (R01072, EC 2.4.2.14). Catalysed by amidophosphoribosyltransferase: purF (HRH33_18120).
(2) 5-Phosphoribosylamine <=> 5'-Phosphoribosylglycinamide. ATP + 5-Phosphoribosylamine + Glycine <=> ADP + Orthophosphate + 5'-Phosphoribosylglycinamide (R04144, EC 6.3.4.13). Catalysed by phosphoribosylamine---glycine ligase: purD (HRH33_03905).
(3) 5'-Phosphoribosylglycinamide <=> 5'-Phosphoribosyl-N-formylglycinamide. 10-Formyltetrahydrofolate + 5'-Phosphoribosylglycinamide <=> Tetrahydrofolate + 5'-Phosphoribosyl-N-formylglycinamide (R04325, EC 2.1.2.2). Catalysed by phosphoribosylglycinamide formyltransferase 1: purN (HRH33_19570). Alternatively: Formate + ATP + 5'-Phosphoribosylglycinamide <=> ADP + Orthophosphate + 5'-Phosphoribosyl-N-formylglycinamide (R06974, EC 6.3.1.21). Catalysed by phosphoribosylglycinamide formyltransferase 2: purT (HRH33_21960).
(4) 5'-Phosphoribosyl-N-formylglycinamide <=> 2-(Formamido)-N1-(5'-phosphoribosyl)acetamidine. ATP + 5'-Phosphoribosyl-N-formylglycinamide + L-Glutamine + H2O <=> ADP + Orthophosphate + 2-(Formamido)-N1-(5'-phosphoribosyl)acetamidine + L-Glutamate (R04463, EC 6.3.5.3). Catalysed by phosphoribosylformylglycinamidine synthase: purL (HRH33_22030).
(5) 2-(Formamido)-N1-(5'-phosphoribosyl)acetamidine <=> Aminoimidazole ribotide. ATP + 2-(Formamido)-N1-(5'-phosphoribosyl)acetamidine <=> ADP + Orthophosphate + Aminoimidazole ribotide (R04208, EC 6.3.3.1). Catalysed by phosphoribosylformylglycinamidine cyclo-ligase: purM (HRH33_19565).
(6) Aminoimidazole ribotide <=> 5-Carboxyamino-1-(5-phospho-D-ribosyl)imidazole. ATP + Aminoimidazole ribotide + HCO3- <=> ADP + Orthophosphate + 5-Carboxyamino-1-(5-phospho-D-ribosyl)imidazole (R07404, EC 6.3.4.18). Catalysed by 5-(carboxyamino)imidazole ribonucleotide synthase: HRH33_00480.
(7) 5-Carboxyamino-1-(5-phospho-D-ribosyl)imidazole <=> 1-(5-Phospho-D-ribosyl)-5-amino-4-imidazolecarboxylate (R07405, EC 5.4.99.18). Catalysed by 5-(carboxyamino)imidazole ribonucleotide mutase: purE (HRH33_00485).
(8) 1-(5-Phospho-D-ribosyl)-5-amino-4-imidazolecarboxylate <=> 1-(5'-Phosphoribosyl)-5-amino-4-(N-succinocarboxamide)-imidazole. ATP + 1-(5-Phospho-D-ribosyl)-5-amino-4-imidazolecarboxylate + L-Aspartate <=> ADP + Orthophosphate + 1-(5'-Phosphoribosyl)-5-amino-4-(N-succinocarboxamide)-imidazole (R04591, EC 6.3.2.6). Catalysed by phosphoribosylaminoimidazole-succinocarboxamide synthase: purC (HRH33_08075).
(9) 1-(5'-Phosphoribosyl)-5-amino-4-(N-succinocarboxamide)-imidazole <=> 1-(5'-Phosphoribosyl)-5-amino-4-imidazolecarboxamide. 1-(5'-Phosphoribosyl)-5-amino-4-(N-succinocarboxamide)-imidazole <=> Fumarate + 1-(5'-Phosphoribosyl)-5-amino-4-imidazolecarboxamide (R04559, EC 4.3.2.2). Catalysed by adenylosuccinate lyase: purB (HRH33_16710).
(10) 1-(5'-Phosphoribosyl)-5-amino-4-imidazolecarboxamide <=> 1-(5'-Phosphoribosyl)-5-formamido-4-imidazolecarboxamide. 10-Formyltetrahydrofolate + 1-(5'-Phosphoribosyl)-5-amino-4-imidazolecarboxamide <=> Tetrahydrofolate + 1-(5'-Phosphoribosyl)-5-formamido-4-imidazolecarboxamide (R04560, EC 2.1.2.3). Catalysed by phosphoribosylaminoimidazolecarboxamide formyltransferase / IMP cyclohydrolase: purH (HRH33_03910).
(11) 1-(5'-Phosphoribosyl)-5-formamido-4-imidazolecarboxamide <=> IMP. IMP + H2O <=> 1-(5'-Phosphoribosyl)-5-formamido-4-imidazolecarboxamide (R01127, EC 3.5.4.10). Catalysed by phosphoribosylaminoimidazolecarboxamide formyltransferase / IMP cyclohydrolase: purH.
